One subsystem of SRR9206372.asm1 (Gibbons-Lab/2021_microbiome_course_data), a genome-scale metabolic model of an organism or community that the file does not name: 13 reactions and 12 genes.
The model file names no subsystems; reactions are grouped by the subsystem or pathway that their identifiers have in BiGG, VMH, KEGG or MetaCyc, so a group may be only a fragment of its pathway.

- (R)-2,3-Dihydroxy-3-methylpentanoate => R 2 Oxo 3 methylpentanoate + H2O in the cytosol. Dihydroxy acid dehydratase  2 3 dihydroxy 3 methylpentanoate, encoded by k141_31_31. MetaNetX MNXR97360.
- H2O + L-Isoleucine + NAD+ <=> R 2 Oxo 3 methylpentanoate + H+ + NADH + Ammonium in the cytosol. Isoleucine dehydrogenase (EC 1.4.1.20, 1.4.1.9), no gene assigned. MetaNetX MNXR100816.
- L-Glutamine + 5-[(5-phospho-1-deoxyribulos-1-ylamino)methylideneamino]-1-(5-phosphoribosyl)imidazole-4-carboxamide => 5-Amino-1-(5-Phospho-D-ribosyl)imidazole-4-carboxamide + D-erythro-1-(Imidazol-4-yl)glycerol 3-phosphate + L-Glutamate + H+ in the cytosol. Imidazole glycerol 3 phosphate synthase (EC 2.4.2.-, 4.1.3.-), encoded by k141_24_34 or (k141_24_32 and k141_24_34). Rhea 24793, 24794; KEGG R04558; MetaNetX MNXR100811.
- D-erythro-1-(Imidazol-4-yl)glycerol 3-phosphate => H2O + 3-(Imidazol-4-yl)-2-oxopropyl phosphate in the cytosol. Imidazoleglycerol phosphate dehydratase (EC 4.2.1.19), encoded by k141_24_31. Rhea 11040, 11041; KEGG R03457; MetaNetX MNXR100813.
- L-Glutamate + 3-(Imidazol-4-yl)-2-oxopropyl phosphate <=> 2-Oxoglutarate + L-Histidinol phosphate in the cytosol. Histidinol phosphate transaminase (EC 2.6.1.9), encoded by k141_24_30. Rhea 23744, 23745; KEGG R03243; MetaNetX MNXR95852.
- 2-Oxoglutarate + L Ornithine => L-Glutamate 5-semialdehyde + L-Glutamate in the cytosol. Ornithine transaminase (EC 2.6.1.13), encoded by k141_43_62. Rhea 25160, 25161; KEGG R00667; MetaNetX MNXR102220.
- 4-Imidazolone-5-propanoate + H2O => N-Formimidoyl-L-glutamate in the cytosol. Imidazolonepropionase (EC 3.5.2.7), encoded by k141_54_16. Rhea 23660, 23661; KEGG R02288; MetaNetX MNXR100896.
- Carbamoyl phosphate + L Ornithine <=> L-Citrulline + H+ + Phosphate in the cytosol. Ornithine carbamoyltransferase (EC 2.1.3.3), encoded by k141_17_187. Rhea 19513, 19514; KEGG R01398; MetaNetX MNXR102137.
- H2O + 1-(5-Phosphoribosyl)-AMP => 1-(5-Phosphoribosyl)-5-[(5-phosphoribosylamino)methylideneamino]imidazole-4-carboxamide in the cytosol. Phosphoribosyl AMP cyclohydrolase (EC 3.5.4.19), encoded by k141_24_35. Rhea 20049, 20050; KEGG R04037; MetaNetX MNXR103154.
- L-Cysteine + H2O => Hydrogen sulfide + Ammonium + Pyruvate in the cytosol. Tryptophanase  L cysteine (EC 4.4.1.1, 4.4.1.28, 4.4.1.8), encoded by k141_16_126. Rhea 24931, 24932; KEGG R00782; MetaNetX MNXR96994.
- 2-keto-4-methylthiobutyrate + L-Aspartate => L-Methionine + Oxaloacetate in the cytosol. 2 keto 4 methylthiobutyrate transamination, encoded by k141_54_40. MetaNetX MNXR105129.
- Hydrogen peroxide + L-Methionine => H2O + L Methionine S oxide in the cytosol. L methionine S oxide reductase  H2O2, encoded by k141_54_17. MetaNetX MNXR101479.
- L Methionine S oxide + Reduced thioredoxin => H2O + L-Methionine + Oxidized thioredoxin in the cytosol. L methionine S oxide reductase  trdrd (EC 1.8.4.13, 1.8.4.14), encoded by k141_54_17. KEGG R02025; MetaNetX MNXR101484.

Subsystem: Amino acids and related molecules